Pathway: Bacterial secretion system - Rhodoferax sp. BAB1
KEGG pathway rhob03070
Organism: Rhodoferax sp. BAB1 (Prokaryotes > Bacteria > Betaproteobacteria > Rhodoferax)
The steps and any description are KEGG's general ones. This genome's genes are matched to them by orthology.
Only part of this genome's gene assignments is listed here.
Class: Environmental Information Processing > Membrane transport

## Genes
* secB (HTY51_01885): protein-export chaperone SecB [K03071]
* secD (HTY51_17130): preprotein translocase subunit SecD [K03072]
* secE (HTY51_17990): preprotein translocase subunit SecE [K03073]
* secF (HTY51_17135): preprotein translocase subunit SecF [K03074]
* secG (HTY51_10655): preprotein translocase subunit SecG [K03075]
* secY (HTY51_14760): preprotein translocase subunit SecY [K03076]
* ffh (HTY51_13830): signal recognition particle subunit SRP54 [K03106; EC 3.6.5.4]
* ftsY (HTY51_12690): fused signal recognition particle receptor [K03110]
* tatA (HTY51_13460): sec-independent protein translocase protein TatA [K03116]
* tatB (HTY51_13455): sec-independent protein translocase protein TatB [K03117]
* tatC (HTY51_13450): sec-independent protein translocase protein TatC [K03118]
* yajC (HTY51_17125): preprotein translocase subunit YajC [K03210]
* yidC (HTY51_16420): YidC/Oxa1 family membrane protein insertase [K03217]
